A KEGG organism pathway
Organism: Vibrio cholerae O1 El Tor MS6 (Prokaryotes > Bacteria > other Gammaproteobacteria > Vibrio)
Genes are placed on KEGG's reference pathway by orthology. The organism may not use every step.

[Reaction sequence 1]
1. D-Fructose 6-phosphate <=> D-Mannose 6-phosphate. D-Mannose 6-phosphate <=> D-Fructose 6-phosphate (R00772, EC 5.3.1.8). Catalysed by mannose-6-phosphate isomerase: MS6_0133, MS6_1594; mannose-1-phosphate guanylyltransferase / mannose-6-phosphate isomerase: MS6_0109.
2. D-Mannose 6-phosphate <=> D-Mannose 1-phosphate (R01818, EC 5.4.2.8). Catalysed by phosphomannomutase: MS6_0110, MS6_A1071.
3. D-Mannose 1-phosphate => GDP-mannose. GTP + D-Mannose 1-phosphate <=> Diphosphate + GDP-mannose (R00885, EC 2.7.7.13). Catalysed by mannose-1-phosphate guanylyltransferase / mannose-6-phosphate isomerase: MS6_0109.

[Further reactions]
GDP-mannose => GDP-4-dehydro-6-deoxy-D-mannose. GDP-mannose <=> GDP-4-dehydro-6-deoxy-D-mannose + H2O (R00888, EC 4.2.1.47). Catalysed by GDPmannose 4,6-dehydratase: MS6_0111.
D-Fructose => D-Fructose 6-phosphate. ATP + D-Fructose <=> ADP + D-Fructose 6-phosphate (R00760, EC 2.7.1.4). Catalysed by fructokinase: MS6_0134, MS6_A0706.
D-Fructose 6-phosphate => D-Fructose 1,6-bisphosphate. ATP + D-Fructose 6-phosphate <=> ADP + D-Fructose 1,6-bisphosphate (R00756, EC 2.7.1.11). Catalysed by 6-phosphofructokinase 1: MS6_2405.
D-Fructose 1,6-bisphosphate => D-Fructose 6-phosphate. D-Fructose 1,6-bisphosphate + H2O <=> D-Fructose 6-phosphate + Orthophosphate (R00762, EC 3.1.3.11). Catalysed by fructose-1,6-bisphosphatase II: MS6_2404; fructose-1,6-bisphosphatase I: MS6_2267.
D-Fructose 1,6-bisphosphate <=> D-Glyceraldehyde 3-phosphate. D-Fructose 1,6-bisphosphate <=> Glycerone phosphate + D-Glyceraldehyde 3-phosphate (R01068, EC 4.1.2.13). Catalysed by fructose-bisphosphate aldolase, class II: MS6_0331.
D-Glyceraldehyde 3-phosphate <=> Glycerone phosphate (R01015, EC 5.3.1.1). Catalysed by triosephosphate isomerase (TIM): MS6_2386.
D-Fructose 1-phosphate <=> Glycerone phosphate + D-Glyceraldehyde (R02568, EC 4.1.2.13). Catalysed by fructose-bisphosphate aldolase, class II: MS6_0331.
D-Fructose 1-phosphate => D-Fructose 1,6-bisphosphate. ATP + D-Fructose 1-phosphate <=> ADP + D-Fructose 1,6-bisphosphate (R13203, EC 2.7.1.56). Catalysed by 1-phosphofructokinase: MS6_A0569.
D-Fructose => D-Fructose 1-phosphate. Protein N(pi)-phospho-L-histidine + D-Fructose <=> Protein histidine + D-Fructose 1-phosphate (R03232, EC 2.7.1.202). Catalysed by fructose PTS system EIIA component: MS6_1587; fructose PTS system EIIB component: MS6_1590; fructose PTS system EIIBC or EIIC component: MS6_A0568.
D-Mannitol 1-phosphate <=> D-Fructose 6-phosphate. D-Mannitol 1-phosphate + NAD+ <=> D-Fructose 6-phosphate + NADH + H+ (R00758, EC 1.1.1.17). Catalysed by mannitol-1-phosphate 5-dehydrogenase: MS6_A1076.
Mannitol => D-Mannitol 1-phosphate. Protein N(pi)-phospho-L-histidine + Mannitol <=> Protein histidine + D-Mannitol 1-phosphate (R02704, EC 2.7.1.197). Catalysed by mannitol PTS system EIICBA or EIICB component: MS6_A1075.

The pathway described above: Fructose and mannose metabolism - Vibrio cholerae O1 El Tor MS6
KEGG pathway vcs00051
Class: Metabolism > Carbohydrate metabolism

[Modules complete in this genome]
GDP-Man biosynthesis, Fru-6P => GDP-Man (M01000)
